L_lactis_310 (DriesClose/Validation-PaRMMoSaHN): pyruvate fermentation to acetate VIII
Organism: an organism or community that the file does not name
3 reactions and 6 genes.

1. pyruvate:thiamin diphosphate acetaldehydetransferase (decarboxylating), EC 2.2.1.6, 4.1.3.18
   H+ + Pyruvate + TPP -> CO2 + 2-Hydroxyethyl-ThPP  (cytosol)
   Genes: MAHDIM_00660 and (MAHDIM_00665 or MAHDIM_06900) and (MAHDIM_06735 or MAHDIM_06895 or MAHDIM_11745)
   KEGG R00014; MetaNetX MNXR102428

2. Acetaldehyde:NADP+ oxidoreductase, EC 1.2.1.4
   H2O + NADP + Acetaldehyde -> 2 H+ + NADPH + Acetate  (cytosol)
   KEGG R00711; MetaNetX MNXR95750

3. 6-Oxohexanoate:NADP oxidoreductase, EC 1.2.1.4
   H2O + NADP + 6-Oxohexanoate <-> 2 H+ + NADPH + Adipate  (cytosol)
   KEGG R05099; MetaNetX MNXR109317